One subsystem of AGORA2 Stenotrophomonas maltophilia K279a, a genome-scale metabolic model of Stenotrophomonas maltophilia K279a, version 2.01: 11 reactions and 6 genes.

- adenosyl-cobyric acid + 1-Aminopropan-2-ol ⇌ Adenosyl cobinamide + H2O in the cytosol. adenosylcobinamide amidohydrolase (EC 3.5.1.90), encoded by WP_012479656.1.
- Adenosyl cobinamide + ATP → Adenosyl cobinamide phosphate + ADP + H+ in the cytosol. Adenosyl cobinamide kinase (EC 2.7.1.156), no gene assigned.
- Adenosyl cobinamide phosphate + GTP + H+ → Adenosine-GDP-cobinamide + Diphosphate in the cytosol. Adenosyl cobinamide phosphate guanyltransferase (EC 2.7.1.156), no gene assigned.
- Adenosine-GDP-cobinamide + N1-(alpha-D-ribosyl)-5,6-dimethylbenzimidazole → Adenosylcobalamin + GMP + H+ in the cytosol. Adenosylcobalamin 5-phosphate synthase (EC 3.1.3.73), no gene assigned.
- ATP + Cobinamide + H+ ⇌ Adenosyl cobinamide + triphosphate(5-) in the cytosol. Cobinamide adenyltransferase (EC 2.5.1.17), encoded by SMLT_RS17700.
- 2 S-Adenosyl-L-methionine + Coproporphyrinogen III → 2 CO2 + 2 5-Deoxyadenosine + 2 L-methionine + Protoporphyrinogen IX in the cytosol. Oxygen Independent coproporphyrinogen-III oxidase (EC 1.3.99.22), encoded by SMLT_RS08140.
- ATP + Cob(I)yrinate a,c diamide + H+ → Adenosyl cobyrinate diamide + triphosphate(5-) in the cytosol. cob(I)yrinic acid a,c-diamide adenosyltransferase (EC 2.5.1.17), encoded by 522373.3.3495_29.peg or 522373.3.792_31.peg.
- N1-(5-Phospho-alpha-D-ribosyl)-5,6-dimethylbenzimidazole + H2O → phosphate + N1-(alpha-D-ribosyl)-5,6-dimethylbenzimidazole in the cytosol. alpha-ribazole 5-phosphate phosphatase (EC 3.1.3.-), encoded by SMLT_RS02800.
- 2 S-Adenosyl-L-methionine + Uroporphyrinogen III → 2 S-Adenosyl-L-homocysteine + dihydrosirohydrochlorin + H+ in the cytosol. uroporphyrinogen methyltransferase (EC 2.1.1.107), no gene assigned.
- dihydrosirohydrochlorin + NAD+ → H+ + NADH + sirohydrochlorin in the cytosol. sirohydrochlorin dehydrogenase (NAD) (EC 1.3.1.76, 2.1.1.107), no gene assigned.
- Fe2+ + sirohydrochlorin → 3 H+ + Siroheme in the cytosol. sirohydrochlorin ferrochelatase (EC 2.1.1.107, 1.3.1.76, 4.99.1.4), no gene assigned.

Genes: WP_012479656.1, SMLT_RS17700, SMLT_RS08140, 522373.3.3495_29.peg, 522373.3.792_31.peg, SMLT_RS02800

Subsystem: Vitamin B12 metabolism